Lipoic acid metabolism - Staphylococcus aureus subsp. aureus MSSA476 (MSSA)
KEGG pathway sas00785
Organism: Staphylococcus aureus subsp. aureus MSSA476 (MSSA) (Prokaryotes > Bacteria > Bacilli > Staphylococcus)
Genes are placed on KEGG's reference pathway by orthology. The organism may not use every step.
Class: Metabolism > Metabolism of cofactors and vitamins

Pyruvate oxidation, pyruvate => acetyl-CoA (module M00307, complete in this genome)
Step 1: Pyruvate + Thiamin diphosphate => 2-(alpha-Hydroxyethyl)thiamine diphosphate. Pyruvate + Thiamin diphosphate <=> 2-(alpha-Hydroxyethyl)thiamine diphosphate + CO2 (R00014, EC 1.2.4.1). Catalysed by pyruvate dehydrogenase E1 component subunit alpha: SAS1028; pyruvate dehydrogenase E1 component subunit beta: SAS1029.
Step 2: 2-(alpha-Hydroxyethyl)thiamine diphosphate + Enzyme N6-(lipoyl)lysine <=> [Dihydrolipoyllysine-residue acetyltransferase] S-acetyldihydrolipoyllysine + Thiamin diphosphate (R03270, EC 1.2.4.1). Catalysed by pyruvate dehydrogenase E1 component subunit alpha: SAS1028; pyruvate dehydrogenase E1 component subunit beta: SAS1029.
Step 3: [Dihydrolipoyllysine-residue acetyltransferase] S-acetyldihydrolipoyllysine => Acetyl-CoA + Enzyme N6-(dihydrolipoyl)lysine. Acetyl-CoA + Enzyme N6-(dihydrolipoyl)lysine <=> CoA + [Dihydrolipoyllysine-residue acetyltransferase] S-acetyldihydrolipoyllysine (R02569, EC 2.3.1.12). Catalysed by pyruvate dehydrogenase E2 component (dihydrolipoyllysine-residue acetyltransferase): SAS1030.
* Alternative to steps 1-3: Pyruvate => Acetyl-CoA. Pyruvate + CoA + NAD+ <=> Acetyl-CoA + CO2 + NADH + H+ (R00209, EC 1.2.1.104). Catalysed by pyruvate dehydrogenase E1 component subunit alpha: SAS1028; pyruvate dehydrogenase E1 component subunit beta: SAS1029; dihydrolipoyl dehydrogenase: SAS1031, SAS1457; pyruvate dehydrogenase E2 component (dihydrolipoyllysine-residue acetyltransferase): SAS1030.
Step 4: Enzyme N6-(dihydrolipoyl)lysine <=> Enzyme N6-(lipoyl)lysine. Enzyme N6-(dihydrolipoyl)lysine + NAD+ <=> Enzyme N6-(lipoyl)lysine + NADH + H+ (R07618, EC 1.8.1.4). Catalysed by dihydrolipoyl dehydrogenase: SAS1031, SAS1457.

Glycine cleavage system (module M00621, complete in this genome)
Step 1: Glycine + Lipoylprotein <=> [Protein]-S8-aminomethyldihydrolipoyllysine + CO2 (R03425, EC 1.4.4.2). Catalysed by glycine cleavage system P protein (glycine dehydrogenase) subunit 1: SAS1474; glycine cleavage system P protein (glycine dehydrogenase) subunit 2: SAS1473.
Step 2: [Protein]-S8-aminomethyldihydrolipoyllysine + Tetrahydrofolate <=> Dihydrolipoylprotein + 5,10-Methylenetetrahydrofolate + Ammonia (R04125, EC 2.1.2.10). Catalysed by glycine cleavage system T protein (aminomethyltransferase): SAS1475.
Step 3: Dihydrolipoylprotein <=> Lipoylprotein. Dihydrolipoylprotein + NAD+ <=> Lipoylprotein + NADH + H+ (R03815, EC 1.8.1.4). Catalysed by dihydrolipoyl dehydrogenase: SAS1031, SAS1457.
Step 4: From the substrate of step 2: Glycine + Tetrahydrofolate => Ammonia + 5,10-Methylenetetrahydrofolate. Glycine + Tetrahydrofolate + NAD+ <=> 5,10-Methylenetetrahydrofolate + Ammonia + CO2 + NADH + H+ (R01221, EC 1.4.1.27). Catalysed by glycine cleavage system P protein (glycine dehydrogenase) subunit 1: SAS1474; glycine cleavage system P protein (glycine dehydrogenase) subunit 2: SAS1473; dihydrolipoyl dehydrogenase: SAS1031, SAS1457; glycine cleavage system T protein (aminomethyltransferase): SAS1475; glycine cleavage system H protein: SAS0773.

Lipoic acid biosynthesis, animals and bacteria, octanoyl-ACP => dihydrolipoyl-H => dihydrolipoyl-E2 (module M00883, complete in this genome)
Step 1: Octanoyl-[acp] => [Glycine cleavage system H]-N6-octanoyl-L-lysine. Octanoyl-[acp] + Glycine cleavage system H <=> [Glycine cleavage system H]-N6-octanoyl-L-lysine + Acyl-carrier protein (R12428, EC 2.3.1.181). Catalysed by lipoyl(octanoyl) transferase: SAS1471.
Step 2: [Glycine cleavage system H]-N6-octanoyl-L-lysine => Dihydrolipoylprotein. [Glycine cleavage system H]-N6-octanoyl-L-lysine + [Fe-S] cluster scaffold protein carrying a [4Fe-4S]2+ cluster + 2 S-Adenosyl-L-methionine + 2 Reduced [2Fe-2S] ferredoxin + 8 H+ <=> Dihydrolipoylprotein + [Fe-S] cluster scaffold protein + 2 Hydrogen sulfide + 4 Fe2+ + 2 L-Methionine + 2 5'-Deoxyadenosine + 2 Oxidized [2Fe-2S] ferredoxin (R12424, EC 2.8.1.8). Catalysed by lipoyl synthase: SAS0795.
Step 3: Dihydrolipoylprotein => Enzyme N6-(dihydrolipoyl)lysine. Dihydrolipoylprotein + Lipoyl-carrier protein E2 <=> Glycine cleavage system H + Enzyme N6-(dihydrolipoyl)lysine (R12432, EC 2.3.1.204). Catalysed by lipoyl-[GcvH]:protein N-lipoyltransferase: SAS0548.

Further reactions
* [Lipoyl-carrier protein E2]-N6-octanoyl-L-lysine => Enzyme N6-(dihydrolipoyl)lysine. [Lipoyl-carrier protein E2]-N6-octanoyl-L-lysine + [Fe-S] cluster scaffold protein carrying a [4Fe-4S]2+ cluster + 2 S-Adenosyl-L-methionine + 2 Reduced [2Fe-2S] ferredoxin + 8 H+ <=> Enzyme N6-(dihydrolipoyl)lysine + [Fe-S] cluster scaffold protein + 2 Hydrogen sulfide + 4 Fe2+ + 2 L-Methionine + 2 5'-Deoxyadenosine + 2 Oxidized [2Fe-2S] ferredoxin (R12423, EC 2.8.1.8). Catalysed by lipoyl synthase: SAS0795.
* Links Enzyme N6-(dihydrolipoyl)lysine + 2-Methylpropanoyl-CoA and [Dihydrolipoyllysine-residue (2-methylpropanoyl)transferase] S-(2-methylpropanoyl)dihydrolipoyllysine. 2-Methylpropanoyl-CoA + Enzyme N6-(dihydrolipoyl)lysine <=> CoA + [Dihydrolipoyllysine-residue (2-methylpropanoyl)transferase] S-(2-methylpropanoyl)dihydrolipoyllysine (R02662, EC 2.3.1.168). Catalysed by 2-oxoisovalerate dehydrogenase E2 component (dihydrolipoyl transacylase): SAS1454.
* Links Enzyme N6-(dihydrolipoyl)lysine + (S)-2-Methylbutanoyl-CoA and [Dihydrolipoyllysine-residue (2-methylpropanoyl)transferase] S-(2-methylbutanoyl)dihydrolipoyllysine. (S)-2-Methylbutanoyl-CoA + Enzyme N6-(dihydrolipoyl)lysine <=> CoA + [Dihydrolipoyllysine-residue (2-methylpropanoyl)transferase] S-(2-methylbutanoyl)dihydrolipoyllysine (R03174, EC 2.3.1.168). Catalysed by 2-oxoisovalerate dehydrogenase E2 component (dihydrolipoyl transacylase): SAS1454.
* Links Enzyme N6-(dihydrolipoyl)lysine + 3-Methylbutanoyl-CoA and [Dihydrolipoyllysine-residue (2-methylpropanoyl)transferase] S-(3-methylbutanoyl)dihydrolipoyllysine. 3-Methylbutanoyl-CoA + Enzyme N6-(dihydrolipoyl)lysine <=> CoA + [Dihydrolipoyllysine-residue (2-methylpropanoyl)transferase] S-(3-methylbutanoyl)dihydrolipoyllysine (R04097, EC 2.3.1.168). Catalysed by 2-oxoisovalerate dehydrogenase E2 component (dihydrolipoyl transacylase): SAS1454.
* 2-Oxoglutarate + Thiamin diphosphate => 3-Carboxy-1-hydroxypropyl-ThPP. 2-Oxoglutarate + Thiamin diphosphate <=> 3-Carboxy-1-hydroxypropyl-ThPP + CO2 (R00621, EC 1.2.4.2). Catalysed by 2-oxoglutarate dehydrogenase E1 component: SAS1356.
* 3-Carboxy-1-hydroxypropyl-ThPP + Enzyme N6-(lipoyl)lysine <=> [Dihydrolipoyllysine-residue succinyltransferase] S-succinyldihydrolipoyllysine + Thiamin diphosphate (R03316, EC 1.2.4.2). Catalysed by 2-oxoglutarate dehydrogenase E1 component: SAS1356.
* Links Thiamin diphosphate + 3-Methyl-2-oxobutanoic acid and 2-Methyl-1-hydroxypropyl-ThPP. 3-Methyl-2-oxobutanoic acid + Thiamin diphosphate <=> 2-Methyl-1-hydroxypropyl-ThPP + CO2 (R07599, EC 1.2.4.4). Catalysed by 2-oxoisovalerate dehydrogenase E1 component subunit alpha: SAS1456; 2-oxoisovalerate dehydrogenase E1 component subunit beta: SAS1455.
* Links 2-Methyl-1-hydroxypropyl-ThPP + Enzyme N6-(lipoyl)lysine and Thiamin diphosphate + [Dihydrolipoyllysine-residue (2-methylpropanoyl)transferase] S-(2-methylpropanoyl)dihydrolipoyllysine. 2-Methyl-1-hydroxypropyl-ThPP + Enzyme N6-(lipoyl)lysine <=> [Dihydrolipoyllysine-residue (2-methylpropanoyl)transferase] S-(2-methylpropanoyl)dihydrolipoyllysine + Thiamin diphosphate (R07600, EC 1.2.4.4). Catalysed by 2-oxoisovalerate dehydrogenase E1 component subunit alpha: SAS1456; 2-oxoisovalerate dehydrogenase E1 component subunit beta: SAS1455.
* Links Thiamin diphosphate + 4-Methyl-2-oxopentanoate and 3-Methyl-1-hydroxybutyl-ThPP. 4-Methyl-2-oxopentanoate + Thiamin diphosphate <=> 3-Methyl-1-hydroxybutyl-ThPP + CO2 (R07601, EC 1.2.4.4). Catalysed by 2-oxoisovalerate dehydrogenase E1 component subunit alpha: SAS1456; 2-oxoisovalerate dehydrogenase E1 component subunit beta: SAS1455.
* Links 3-Methyl-1-hydroxybutyl-ThPP + Enzyme N6-(lipoyl)lysine and Thiamin diphosphate + [Dihydrolipoyllysine-residue (2-methylpropanoyl)transferase] S-(3-methylbutanoyl)dihydrolipoyllysine. 3-Methyl-1-hydroxybutyl-ThPP + Enzyme N6-(lipoyl)lysine <=> [Dihydrolipoyllysine-residue (2-methylpropanoyl)transferase] S-(3-methylbutanoyl)dihydrolipoyllysine + Thiamin diphosphate (R07602, EC 1.2.4.4). Catalysed by 2-oxoisovalerate dehydrogenase E1 component subunit alpha: SAS1456; 2-oxoisovalerate dehydrogenase E1 component subunit beta: SAS1455.
* Links Thiamin diphosphate + (S)-3-Methyl-2-oxopentanoic acid and 2-Methyl-1-hydroxybutyl-ThPP. (S)-3-Methyl-2-oxopentanoic acid + Thiamin diphosphate <=> 2-Methyl-1-hydroxybutyl-ThPP + CO2 (R07603, EC 1.2.4.4). Catalysed by 2-oxoisovalerate dehydrogenase E1 component subunit alpha: SAS1456; 2-oxoisovalerate dehydrogenase E1 component subunit beta: SAS1455.
* Links 2-Methyl-1-hydroxybutyl-ThPP + Enzyme N6-(lipoyl)lysine and Thiamin diphosphate + [Dihydrolipoyllysine-residue (2-methylpropanoyl)transferase] S-(2-methylbutanoyl)dihydrolipoyllysine. 2-Methyl-1-hydroxybutyl-ThPP + Enzyme N6-(lipoyl)lysine <=> [Dihydrolipoyllysine-residue (2-methylpropanoyl)transferase] S-(2-methylbutanoyl)dihydrolipoyllysine + Thiamin diphosphate (R07604, EC 1.2.4.4). Catalysed by 2-oxoisovalerate dehydrogenase E1 component subunit alpha: SAS1456; 2-oxoisovalerate dehydrogenase E1 component subunit beta: SAS1455.
* [Dihydrolipoyllysine-residue succinyltransferase] S-glutaryldihydrolipoyllysine => Enzyme N6-(dihydrolipoyl)lysine + Glutaryl-CoA. Glutaryl-CoA + Enzyme N6-(dihydrolipoyl)lysine <=> CoA + [Dihydrolipoyllysine-residue succinyltransferase] S-glutaryldihydrolipoyllysine (R02571, EC 2.3.1.61). Catalysed by 2-oxoglutarate dehydrogenase E2 component (dihydrolipoamide succinyltransferase): SAS1355.
* [Dihydrolipoyllysine-residue succinyltransferase] S-succinyldihydrolipoyllysine => Succinyl-CoA + Enzyme N6-(dihydrolipoyl)lysine. Succinyl-CoA + Enzyme N6-(dihydrolipoyl)lysine <=> CoA + [Dihydrolipoyllysine-residue succinyltransferase] S-succinyldihydrolipoyllysine (R02570, EC 2.3.1.61). Catalysed by 2-oxoglutarate dehydrogenase E2 component (dihydrolipoamide succinyltransferase): SAS1355.
* (R)-Lipoate => Lipoyl-AMP. ATP + (R)-Lipoate <=> Diphosphate + Lipoyl-AMP (R07770, EC 6.3.1.20). Catalysed by lipoate---protein ligase: SAS0304, SAS0960.
* Octanoic acid => [Lipoyl-carrier protein E2]-N6-octanoyl-L-lysine. ATP + Octanoic acid + Lipoyl-carrier protein E2 <=> [Lipoyl-carrier protein E2]-N6-octanoyl-L-lysine + AMP + Diphosphate (R12429, EC 6.3.1.20). Catalysed by lipoate---protein ligase: SAS0304, SAS0960.
* (R)-Lipoate => Lipoylprotein. ATP + (R)-Lipoate + Glycine cleavage system H <=> Lipoylprotein + AMP + Diphosphate (R12433, EC 6.3.1.20). Catalysed by lipoate---protein ligase: SAS0304, SAS0960.
* Dihydrolipoate => Dihydrolipoyl-AMP. ATP + Dihydrolipoate <=> Dihydrolipoyl-AMP + Diphosphate (R12434). Catalysed by lipoate---protein ligase: SAS0304, SAS0960.
* (R)-Lipoate => Enzyme N6-(lipoyl)lysine. ATP + (R)-Lipoate + Lipoyl-carrier protein E2 <=> Enzyme N6-(lipoyl)lysine + AMP + Diphosphate (R12449, EC 6.3.1.20). Catalysed by lipoate---protein ligase: SAS0304, SAS0960.

Modules complete in this genome
* Glycine cleavage system (M00621)
* Pyruvate oxidation, pyruvate => acetyl-CoA (M00307)
* Lipoic acid biosynthesis, animals and bacteria, octanoyl-ACP => dihydrolipoyl-H => dihydrolipoyl-E2 (M00883)
